Histidine metabolism in [Clostridium] asparagiforme DSM 15981
Subsystem of 518636.100 (emmamglass/ProbioticsAndWomensHealth), a genome-scale metabolic model of [Clostridium] asparagiforme DSM 15981. It holds 13 reactions and 21 genes.
The model file names no subsystems; reactions are grouped by the subsystem or pathway that their identifiers have in BiGG, VMH, KEGG or MetaCyc, so a group may be only a fragment of its pathway.
Identifiers like cbol:CGC65_14315 are KEGG genes, often of other species, which seem to stand in for this genome's matching genes.

- ATP + PRPP → Phosphoribosyl-ATP + PPi + H+ in the cytosol. Phosphoribosyladenosine Triphosphate:Pyrophosphate Phosphoribosyltransferase (EC 2.4.2.17), encoded by cbol:CGC65_14315 or lacy:A4V08_34925.
- H2O + Phosphoribosyl-ATP → Phosphoribosyl-AMP + PPi + 2 H+ in the cytosol. Phosphoribosyl-Atp Pyrophosphatase (EC 3.6.1.31), encoded by lacy:A4V08_34950.
- H2O + Phosphoribosyl-AMP ⇌ phosphoribosylformiminoaicar-phosphate in the cytosol. 1-(5-phospho-D-ribosyl)-AMP 1,6-hydrolase (EC 3.5.4.19), encoded by lacy:A4V08_34950.
- phosphoribosylformiminoaicar-phosphate ⇌ phosphoribulosylformimino-AICAR-phosphate in the cytosol. 1-(5-Phosphoribosyl)-5-[(5-Phosphoribosylamino)Methylideneamino]Imidazole-4-Carboxamide Ketol-Isomerase (EC 5.3.1.16), encoded by cbol:CGC65_14335.
- L-Glutamine + phosphoribulosylformimino-AICAR-phosphate → D-erythro-imidazol-glycerol-phosphate + L-Glutamate + H+ + AICAR in the cytosol. GLUTAMIDOTRANS-RXN (EC 2.4.2.-, 4.1.3.-, 4.3.2.10), encoded by lacy:A4V08_08775 or lacy:A4V08_08780.
- imidazole acetol-phosphate + L-Glutamate ⇌ 2-Oxoglutarate + L-histidinol-phosphate in the cytosol. 5-Amino-2-oxopentanoate:2-oxoglutarate aminotransferase (EC 2.6.1.9), encoded by cbol:CGC65_12185 or cku:UL82_00420.
- L-histidinol-phosphate + H2O → L-Histidinol + Phosphate in the cytosol. HISTIDPHOS-RXN (EC 3.1.3.15), encoded by cbol:CGC65_10400 or cpf:CPF_0801 or dez:DKM44_01890 or dae:Dtox_1038 or adg:Adeg_0204.
- NAD + L-Histidinol ⇌ NADH + H+ + L-Histidinal in the cytosol. Histidinol dehydrogenase (EC 1.1.1.23), encoded by bcv:Bcav_2396 or cbol:CGC65_14325.
- L-Histidinal + H2O + NAD ⇌ L-Histidine + NADH + 2 H+ in the cytosol. Histidinal dehydrogenase (EC 1.1.1.23), encoded by bcv:Bcav_2396 or cbol:CGC65_14325.
- 5-Formiminotetrahydrofolate + L-Glutamate ⇌ Tetrahydrofolate + N-Formimino-L-glutamate in the cytosol. 5-Formiminotetrahydrofolate:L-glutamate N-formiminotransferase (EC 2.1.2.5), encoded by ttr:Tter_0694.
- D-erythro-imidazol-glycerol-phosphate → H2O + imidazole acetol-phosphate in the cytosol. D-erythro-1-(Imidazol-4-yl)glycerol 3-phosphate hydro-lyase (EC 4.2.1.19), encoded by lacy:A4V08_34935.
- 4-Imidazolone-5-propanoate + H2O → N-Formimino-L-glutamate in the cytosol. 4-imidazolone-5-propanoate amidohydrolase (EC 3.5.2.7), encoded by boh:AKI39_14555 or sthr:BXT84_10405 or fva:FV113G1_28150.
- 3-Methylhistamine + H2O + O2 → Methylimidazoleacetaldehyde + NH3 + H2O2 in the cytosol. N-Methylhistamine:Oxygen Oxidoreductase (Deaminating) (Copper-Containing) (EC 1.4.3.4), encoded by sme:SM_b21110.